# Arginine biosynthesis - Campylobacter jejuni subsp. jejuni 00-2538
KEGG pathway cjeu00220
Organism: Campylobacter jejuni subsp. jejuni 00-2538 (Prokaryotes > Bacteria > Campylobacterota > Campylobacter)
Projected from a reference pathway through KEGG orthologs, so not all of it need apply to this organism.
Class: Metabolism > Amino acid metabolism

[Arginine biosynthesis, ornithine => arginine (module M00844, complete in this genome)]
1) Carbamoyl phosphate + L-Ornithine => L-Citrulline. Carbamoyl phosphate + L-Ornithine <=> Orthophosphate + L-Citrulline (R01398, EC 2.1.3.3). Catalysed by ornithine carbamoyltransferase: N565_01006.
2) L-Citrulline + L-Aspartate => N-(L-Arginino)succinate. ATP + L-Citrulline + L-Aspartate <=> AMP + Diphosphate + N-(L-Arginino)succinate (R01954, EC 6.3.4.5). Catalysed by argininosuccinate synthase: N565_00697.
3) N-(L-Arginino)succinate => L-Arginine + Fumarate. N-(L-Arginino)succinate <=> Fumarate + L-Arginine (R01086, EC 4.3.2.1). Catalysed by argininosuccinate lyase: N565_00941.

[Arginine biosynthesis, glutamate => acetylcitrulline => arginine (module M00845, partly present)]
1) L-Glutamate => N-Acetyl-L-glutamate. Acetyl-CoA + L-Glutamate <=> CoA + N-Acetyl-L-glutamate (R00259, EC 2.3.1.1). Catalysed by N-acetylglutamate synthase: N565_00206.
2) N-Acetyl-L-glutamate => N-Acetyl-L-glutamate 5-phosphate. ATP + N-Acetyl-L-glutamate <=> ADP + N-Acetyl-L-glutamate 5-phosphate (R02649, EC 2.7.2.8). Catalysed by acetylglutamate kinase: N565_00207.
3) N-Acetyl-L-glutamate 5-phosphate => N-Acetyl-L-glutamate 5-semialdehyde. N-Acetyl-L-glutamate 5-semialdehyde + Orthophosphate + NADP+ <=> N-Acetyl-L-glutamate 5-phosphate + NADPH + H+ (R03443, EC 1.2.1.38). Catalysed by N-acetyl-gamma-glutamyl-phosphate reductase: argC (N565_00205).
4) N-Acetyl-L-glutamate 5-semialdehyde => N-Acetylornithine. N-Acetylornithine + 2-Oxoglutarate <=> N-Acetyl-L-glutamate 5-semialdehyde + L-Glutamate (R02283, EC 2.6.1.11). Catalysed by acetylornithine/N-succinyldiaminopimelate aminotransferase: N565_00208.
5) N-Acetylornithine + Carbamoyl phosphate => N-Acetyl-L-citrulline. Reaction R07245. No gene is listed for this step.
6) N-Acetyl-L-citrulline => L-Citrulline. Reaction R09107. No gene is listed for this step.
7) L-Citrulline + L-Aspartate => N-(L-Arginino)succinate. Reaction R01954 (N565_00697), as in step 2 of module M00844.
8) N-(L-Arginino)succinate => L-Arginine + Fumarate. Reaction R01086 (N565_00941), as in step 3 of module M00844.

[Ornithine-ammonia cycle (module M00978, partly present)]
1) Ammonia => L-Glutamine. ATP + L-Glutamate + Ammonia <=> ADP + Orthophosphate + L-Glutamine (R00253, EC 6.3.1.2). Catalysed by glutamine synthetase: N565_00728.
2) L-Glutamine => Carbamoyl phosphate. 2 ATP + L-Glutamine + HCO3- + H2O <=> 2 ADP + Orthophosphate + L-Glutamate + Carbamoyl phosphate (R00575, EC 6.3.5.5). Catalysed by carbamoyl-phosphate synthase large subunit: carB (N565_00259); carbamoyl-phosphate synthase small subunit: N565_01524.
3) Carbamoyl phosphate => L-Citrulline. Reaction R01398 (N565_01006), as in step 1 of module M00844.
4) L-Citrulline => N-(L-Arginino)succinate. Reaction R01954 (N565_00697), as in step 2 of module M00844.
5) N-(L-Arginino)succinate => L-Arginine. Reaction R01086 (N565_00941), as in step 3 of module M00844.
6) L-Arginine => CO2 + Ammonia. Reaction R13308. No gene is listed for this step.

[Further reactions]
* L-Glutamine => Ammonia. L-Glutamine + H2O <=> L-Glutamate + Ammonia (R00256, EC 3.5.1.2, 6.3.5.5). Catalysed by carbamoyl-phosphate synthase large subunit: carB; carbamoyl-phosphate synthase small subunit: N565_01524; phosphoribosylformylglycinamidine synthase subunit PurQ / glutaminase: N565_00549.
* 2-Oxoglutarate => L-Glutamate. L-Aspartate + 2-Oxoglutarate <=> Oxaloacetate + L-Glutamate (R00355, EC 2.6.1.1). Catalysed by aspartate aminotransferase: N565_00785.

[Modules complete in this genome]
* Arginine biosynthesis, ornithine => arginine (M00844)
